699037.5 (emmamglass/PATHGENN): Carbon fixation pathways in prokaryotes
Organism: Clostridioides difficile M68
3 reactions and 2 genes.
The model file names no subsystems; reactions are grouped by the subsystem or pathway that their identifiers have in BiGG, VMH, KEGG or MetaCyc, so a group may be only a fragment of its pathway.
The model names genes by KEGG entries, such as cdf:CD630_07270. These are probably homologs, not this organism's own genes.

- Corrinoid + 5-Methyltetrahydrofolate + H+ <=> Methylcorrinoid + Tetrahydrofolate in the cytosol. 5-Methyltetrahydrofolate:Corrinoid Co-Methyltransferase (EC 2.1.1.-, 2.1.1.258, 2.3.1.169), encoded by cdf:CD630_07270.
- NADP + Propionyl-CoA <=> Acrylyl-CoA + NADPH + H+ in the cytosol. Propanoyl-Coa:Nadp+ 2-Oxidoreductase, Nucleus (EC 1.3.1.-, 1.3.1.84), encoded by pdc:CDIF630_03110.
- FAD + Succinate => FADH2 + Fumarate in the cytosol. Succinate:(acceptor) oxidoreductase (EC 1.3.99.1), no gene assigned.

Genes: cdf:CD630_07270, pdc:CDIF630_03110